cmtKEGG (sysbiomics/Cordyceps_militaris-GEM): Glycosylphosphatidylinositol (GPI)-anchor biosynthesis
Organism: an organism or community that the file does not name
10 reactions and 16 genes.

1. R05916_c (R05916), EC 2.4.1.198
   1-Phosphatidyl-D-myo-inositol + UDP-N-acetyl-D-glucosamine <=> (GlcNAc)1(Ino-P)1 + UDP (G10619)  (system)
   Genes: CCM_05129 or CCM_02504 or CCM_03311 or CCM_01018 or CCM_05437 or CCM_01823
   Note: Included by getKEGGModelFromOrganism (without HMMs)

2. R05917, EC 3.5.1.89
   H2O + (GlcNAc)1(Ino-P)1 <=> Acetate + (GlcN)1(Ino-P)1  (system)
   Genes: CCM_08051
   Note: Included by getKEGGModelFromOrganism (without HMMs)

3. R05918_c (R05918), EC 2.3.-.-
   Palmitoyl-CoA + (GlcN)1(Ino-P)1 <=> CoA + (GlcN)1(Ino(acyl)-P)1  (system)
   Genes: CCM_00061
   Note: Included by getKEGGModelFromOrganism (without HMMs)

4. R05919_c (R05919)
   (GlcN)1(Ino(acyl)-P)1 + Dolichyl phosphate D-mannose (G10617) <=> (GlcN)1(Ino(acyl)-P)1(Man)1 + Dolichyl phosphate (G10622)  (system)
   Genes: CCM_07638
   Note: Included by getKEGGModelFromOrganism (without HMMs)

5. R05920, EC 2.7.-.-
   Phosphatidylethanolamine + (GlcN)1(Ino(acyl)-P)1(Man)1 <=> 1,2-Diacyl-sn-glycerol + (GlcN)1(Ino(acyl)-P)1(Man)1(EtN)1(P)1  (system)
   Genes: CCM_02937
   Note: Included by getKEGGModelFromOrganism (without HMMs)

6. R05924, EC 2.7.-.-
   Phosphatidylethanolamine + (GlcN)1(Ino(acyl)-P)1(Man)4(EtN)2(P)2 <=> 1,2-Diacyl-sn-glycerol + (GlcN)1(Ino(acyl)-P)1(Man)4(EtN)3(P)3  (system)
   Genes: CCM_00275 or CCM_05781
   Note: Included by getKEGGModelFromOrganism (without HMMs)

7. R08107
   Phosphatidylethanolamine + (GlcN)1(Ino(acyl)-P)1(Man)3(EtN)1(P)1 <=> 1,2-Diacyl-sn-glycerol + (GlcN)1(Ino(acyl)-P)1(Man)3(EtN)2(P)2  (system)
   Genes: CCM_00275 or CCM_07258
   Note: Included by getKEGGModelFromOrganism (without HMMs)

8. R05921, EC 2.4.1.-
   (GlcN)1(Ino(acyl)-P)1(Man)1(EtN)1(P)1 + Dolichyl phosphate D-mannose (G10617) <=> (GlcN)1(Ino(acyl)-P)1(Man)2(EtN)1(P)1 + Dolichyl phosphate (G10622)  (system)
   Genes: CCM_00350
   Note: Included by getKEGGModelFromOrganism (without HMMs)

9. R05922_c (R05922), EC 2.4.1.-
   (GlcN)1(Ino(acyl)-P)1(Man)2(EtN)1(P)1 + Dolichyl phosphate D-mannose (G10617) <=> (GlcN)1(Ino(acyl)-P)1(Man)3(EtN)1(P)1 + Dolichyl phosphate (G10622)  (system)
   Genes: CCM_07282
   Note: Included by getKEGGModelFromOrganism (without HMMs)

10. R07129
   (GlcN)1(Ino(acyl)-P)1(Man)3(EtN)1(P)1 + Dolichyl phosphate D-mannose (G10617) => (GlcN)1(Ino(acyl)-P)1(Man)4(EtN)1(P)1 + Dolichyl phosphate (G10622)  (system)
   Genes: CCM_02670
   Note: Included by getKEGGModelFromOrganism (without HMMs)

Genes: CCM_05129, CCM_02504, CCM_03311, CCM_01018, CCM_05437, CCM_01823, CCM_08051, CCM_00061, CCM_07638, CCM_02937, CCM_00350, CCM_07282, CCM_00275, CCM_05781, CCM_02670, CCM_07258